Starch and sucrose metabolism - Rhodopseudomonas sp. P2A-2r
KEGG pathway rhor00500
Organism: Rhodopseudomonas sp. P2A-2r (Prokaryotes > Bacteria > Alphaproteobacteria > Rhodopseudomonas)
Derived from the reference map by orthology, which does not show that the pathway is active here.
Only part of this genome's gene assignments is listed here.
Class: Metabolism > Carbohydrate metabolism

Trehalose biosynthesis, D-glucose-1P => trehalose (module M00565, partly present):
Step 1: D-Glucose 1-phosphate => ADP-glucose. Reaction R00948.
Step 2: ADP-glucose => Amylose. ADP-glucose + Amylose <=> ADP + Amylose (R02421, EC 2.4.1.21). Catalysed by starch synthase: glgA (ONR75_09395).
Step 3: Amylose <=> Starch (R02110, EC 2.4.1.18). Catalysed by 1,4-alpha-glucan branching enzyme: glgB (ONR75_09615).
Step 4: Starch => Maltodextrin. Starch + n H2O <=> (n+1) Maltodextrin (R11261, EC 3.2.1.68). Catalysed by isoamylase: glgX (ONR75_28625).
Step 5: Maltodextrin <=> 1-alpha-D-[(1->4)-alpha-D-Glucosyl](n-1)-alpha-D-glucopyranoside (R01824, EC 5.4.99.15). Catalysed by (1->4)-alpha-D-glucan 1-alpha-D-glucosylmutase: treY (ONR75_09600).
Step 6: 1-alpha-D-[(1->4)-alpha-D-Glucosyl](n-1)-alpha-D-glucopyranoside => alpha,alpha-Trehalose. 1-alpha-D-[(1->4)-alpha-D-Glucosyl](n-1)-alpha-D-glucopyranoside + H2O <=> alpha,alpha-Trehalose + Maltodextrin (R11256, EC 3.2.1.141). Catalysed by maltooligosyltrehalose trehalohydrolase: treZ (ONR75_09605).

Glycogen degradation, glycogen => glucose-6P (module M00855, partly present):
Step 1: Starch => D-Glucose 1-phosphate. Starch + Orthophosphate <=> Amylose + D-Glucose 1-phosphate (R02111, EC 2.4.1.1). Catalysed by glycogen phosphorylase: ONR75_30310; 4-alpha-glucanotransferase: malQ (ONR75_09630).
Step 2: D-Glucose 1-phosphate <=> D-Glucose 6-phosphate (R08639, EC 5.4.2.2). Catalysed by phosphoglucomutase: pgm (ONR75_07550); phosphomannomutase / phosphoglucomutase: ONR75_24580.

Further reactions:
  D-Glucose 1-phosphate => UDP-glucose. UTP + D-Glucose 1-phosphate <=> Diphosphate + UDP-glucose (R00289, EC 2.7.7.9). Catalysed by UTP--glucose-1-phosphate uridylyltransferase: galU (ONR75_06485).
  UDP-glucose + D-Glucose 6-phosphate => alpha,alpha'-Trehalose 6-phosphate. UDP-glucose + alpha-D-Glucose 6-phosphate <=> UDP + alpha,alpha'-Trehalose 6-phosphate (R02737, EC 2.4.1.15). Catalysed by trehalose 6-phosphate synthase: ONR75_03075.
  alpha,alpha'-Trehalose 6-phosphate => alpha,alpha-Trehalose. alpha,alpha'-Trehalose 6-phosphate + H2O <=> alpha,alpha-Trehalose + Orthophosphate (R02778, EC 3.1.3.12). Catalysed by trehalose 6-phosphate phosphatase: otsB (ONR75_03070).
  alpha-Maltose 1-phosphate => Amylose. alpha-Maltose 1-phosphate + Amylose(n) <=> Orthophosphate + Amylose(n+2) (R09994, EC 2.4.99.16). Catalysed by starch synthase (maltosyl-transferring): ONR75_09625.
  Cellobiose => D-Glucose. Cellobiose + H2O <=> 2 D-Glucose (R00306, EC 3.2.1.21). Catalysed by beta-glucosidase: ONR75_16270.
  Cellodextrin => Cellobiose + D-Glucose. Cellodextrin + (n-2) H2O <=> (n-2) D-Glucose + Cellobiose (R02887, EC 3.2.1.21). Catalysed by beta-glucosidase: ONR75_16270.
  Starch <=> Dextrin + Maltose (R02112, EC 3.2.1.1). Catalysed by maltose alpha-D-glucosyltransferase / alpha-amylase: treS (ONR75_09620), ONR75_28605.
  Maltose => D-Glucose. Maltose + H2O <=> 2 D-Glucose (R00028, EC 3.2.1.20). Catalysed by alpha-glucosidase: ONR75_28610.
  Maltose <=> alpha,alpha-Trehalose (R01557, EC 5.4.99.16). Catalysed by maltose alpha-D-glucosyltransferase / alpha-amylase: treS, ONR75_28605.
  Maltose => D-Glucose + Amylose. Amylose + n D-Glucose <=> n Maltose (R05196, EC 2.4.1.25). Catalysed by 4-alpha-glucanotransferase: malQ.
  Maltodextrin => Maltose. Maltodextrin + H2O <=> Maltose (R11262, EC 3.2.1.1). Catalysed by maltose alpha-D-glucosyltransferase / alpha-amylase: treS, ONR75_28605.
  Sucrose => D-Glucose + D-Fructose. Sucrose + H2O <=> D-Fructose + D-Glucose (R00801, EC 3.2.1.20). Catalysed by alpha-glucosidase: ONR75_28610.
  beta-D-Glucoside => D-Glucose. beta-D-Glucoside + H2O <=> D-Glucose + ROH (R03527, EC 3.2.1.21). Catalysed by beta-glucosidase: ONR75_16270.
